One subsystem of lane122s000605_bin.3.p (franciscozorrilla/soil_auxo), a genome-scale metabolic model of an organism or community that the file does not name: 94 reactions and 62 genes.
The model file names no subsystems; reactions are grouped by the subsystem or pathway that their identifiers have in BiGG, VMH, KEGG or MetaCyc, so a group may be only a fragment of its pathway.

reaction | equation | compartment | EC | gene rule | PMID
4-amino-4-deoxychorismate synthase | Chorismate + L-Glutamine -> 4-amino-4-deoxychorismate + L-Glutamate | cytosol | 2.6.1.85 | NODE_838_length_2545_cov_2_399514_3 | -
4-aminobenzoate synthase | 4-amino-4-deoxychorismate -> 4-Aminobenzoate + H+ + Pyruvate | cytosol | 4.1.3.38 | NODE_1143_length_2094_cov_1_693604_1 | -
Dihydropteroate synthase | 4-Aminobenzoate + 6-hydroxymethyl-dihydropterin pyrophosphate -> Dihydropteroate + Diphosphate | cytosol | 2.5.1.15 | NODE_33_length_8981_cov_1_793239_3 | -
Dihydrofolate synthase | ATP + Dihydropteroate + L-Glutamate -> ADP + 7,8-Dihydrofolate + H+ + Phosphate | cytosol | 6.3.2.12, 6.3.2.17 | NODE_867_length_2491_cov_1_150373_2 | -
Dihydrofolate reductase | 7,8-Dihydrofolate + H+ + NADPH <-> NADP+ + 5,6,7,8-Tetrahydrofolate | cytosol | 1.5.1.3 | - | -
1-deoxy-D-xylulose 5-phosphate synthase | Glyceraldehyde 3-phosphate + H+ + Pyruvate -> CO2 + 1-deoxy-D-xylulose 5-phosphate | cytosol | 2.2.1.7 | - | -
1-deoxy-D-xylulose reductoisomerase | 1-deoxy-D-xylulose 5-phosphate + H+ + NADPH -> 2-C-methyl-D-erythritol 4-phosphate + NADP+ | cytosol | 1.1.1.267 | NODE_463_length_3688_cov_1_882027_1 | -
2-C-methyl-D-erythritol 4-phosphate cytidylyltransferase | 2-C-methyl-D-erythritol 4-phosphate + CTP + H+ -> 4-(cytidine 5'-diphospho)-2-C-methyl-D-erythritol + Diphosphate | cytosol | 2.7.7.60 | NODE_736_length_2779_cov_2_471873_2 | -
4-(cytidine 5'-diphospho)-2-C-methyl-D-erythritol kinase | 4-(cytidine 5'-diphospho)-2-C-methyl-D-erythritol + ATP -> 2-phospho-4-(cytidine 5'-diphospho)-2-C-methyl-D-erythritol + ADP + H+ | cytosol | 2.7.1.148 | NODE_1_length_21590_cov_1_965649_15 | -
2-C-methyl-D-erythritol 2,4-cyclodiphosphate synthase | 2-phospho-4-(cytidine 5'-diphospho)-2-C-methyl-D-erythritol -> 2-C-methyl-D-erythritol 2,4-cyclodiphosphate + CMP | cytosol | 4.6.1.12 | NODE_736_length_2779_cov_2_471873_3 | -
O-Phospho-4-hydroxy-L-threonine:2-oxoglutarate aminotransferase | L-Glutamate + 2-Oxo-3-hydroxy-4-phosphobutanoate <-> 2-Oxoglutarate + O-Phospho-4-hydroxy-L-threonine | cytosol | 2.6.1.52 | - | -
Adenosyl cobinamide kinase | Adenosyl cobinamide + ATP -> Adenosyl cobinamide phosphate + ADP + H+ | cytosol | 2.7.1.156 | NODE_1784_length_1355_cov_1_241784_2 | -
S-adenosylmethione:2-demthylmenaquinole methyltransferase (menaquinone 8) | 2-Demethylmenaquinol 8 + S-Adenosyl-L-methionine -> S-Adenosyl-L-homocysteine + H+ + Menaquinol 8 | cytosol | 2.1.1.163 | NODE_1877_length_1168_cov_1_236480_2 or NODE_49_length_8033_cov_2_033057_6 or NODE_874_length_2477_cov_1_384167_2 | -
Aspartate 1-decarboxylase | L-Aspartate + H+ -> Beta-Alanine + CO2 | cytosol | 4.1.1.11, 4.1.1.15 | - | -
Pantothenate synthase | Beta-Alanine + ATP + (R)-Pantoate -> AMP + H+ + (R)-Pantothenate + Diphosphate | cytosol | 6.3.2.1 | NODE_125_length_6060_cov_1_735417_2 | -
Pantothenate kinase | ATP + (R)-Pantothenate -> D-4'-Phosphopantothenate + ADP + H+ | cytosol | 2.7.1.33 | NODE_1120_length_2125_cov_1_550781_1 | -
Phosphopantothenate-cysteine ligase | D-4'-Phosphopantothenate + CTP + L-Cysteine -> N-((R)-4-Phosphopantothenoyl)-L-cysteine + CMP + H+ + Diphosphate | cytosol | 6.3.2.5 | NODE_71_length_7219_cov_1_851022_8 or NODE_9_length_11718_cov_1_865046_3 | -
Phosphopantothenoylcysteine decarboxylase | N-((R)-4-Phosphopantothenoyl)-L-cysteine + H+ -> CO2 + Pantetheine 4'-phosphate | cytosol | 4.1.1.36 | NODE_71_length_7219_cov_1_851022_8 or NODE_9_length_11718_cov_1_865046_3 | -
Pantetheine-phosphate adenylyltransferase | ATP + H+ + Pantetheine 4'-phosphate -> Dephospho-CoA + Diphosphate | cytosol | 2.7.7.3 | NODE_122_length_6087_cov_1_908819_2 | -
Dephospho-CoA kinase | ATP + Dephospho-CoA -> ADP + CoA + H+ | cytosol | 2.7.1.24 | NODE_540_length_3418_cov_2_280455_2 | -
L-aspartate oxidase | L-Aspartate + Ubiquinone-8 -> H+ + Iminoaspartate + Ubiquinol-8 | cytosol | - | NODE_367_length_4100_cov_1_944817_3 | -
Quinolinate synthase | Dihydroxyacetone phosphate + Iminoaspartate -> 2 H2O + Phosphate + Quinolinate | cytosol | 2.5.1.72 | NODE_398_length_3970_cov_1_639353_3 | -
Nicotinate-nucleotide diphosphorylase (carboxylating) | 2 H+ + 5-Phospho-alpha-D-ribose 1-diphosphate + Quinolinate -> CO2 + Nicotinate D-ribonucleotide + Diphosphate | cytosol | 2.4.2.19 | - | -
L-aspartate oxidase | L-Aspartate + Fumarate -> H+ + Iminoaspartate + Succinate | cytosol | 1.5.99 | NODE_367_length_4100_cov_1_944817_3 | -
L-aspartate oxidase | L-Aspartate + O2 -> Hydrogen peroxide + H+ + Iminoaspartate | cytosol | 1.4.3.16 | NODE_367_length_4100_cov_1_944817_3 or NODE_985_length_2315_cov_1_114835_3 | -
3,4-Dihydroxy-2-butanone-4-phosphate synthase | D-Ribulose 5-phosphate -> 3,4-dihydroxy-2-butanone 4-phosphate + Formate | cytosol | 4.1.99.12 | NODE_1073_length_2198_cov_1_876945_1 or NODE_30_length_9146_cov_1_926453_6 | -
Riboflavin synthase | 4-(1-D-Ribitylamino)-5-aminouracil + 3,4-dihydroxy-2-butanone 4-phosphate -> 6,7-Dimethyl-8-(1-D-ribityl)lumazine + 2 H2O + Phosphate | cytosol | 2.5.1.78, 2.5.1.9 | NODE_30_length_9146_cov_1_926453_4 or NODE_389_length_4014_cov_1_779782_1 | -
Riboflavin synthase | 2 6,7-Dimethyl-8-(1-D-ribityl)lumazine -> 4-(1-D-Ribitylamino)-5-aminouracil + Riboflavin C17H20N4O6 | cytosol | 2.5.1.9 | NODE_30_length_9146_cov_1_926453_4 or NODE_389_length_4014_cov_1_779782_1 | -
Riboflavin kinase | ATP + Riboflavin C17H20N4O6 -> ADP + FMN C17H19N4O9P + H+ | cytosol | 2.7.1.26 | NODE_38_length_8500_cov_1_942776_5 | -
FMN adenylyltransferase | ATP + FMN C17H19N4O9P + H+ -> FAD + Diphosphate | cytosol | 2.7.7.2 | NODE_38_length_8500_cov_1_942776_5 | -
1,4-dihydroxy-2-napthoyl-CoA synthase | H+ + O-Succinylbenzoyl-CoA -> 1,4-dihydroxy-2-napthoyl-CoA + H2O | cytosol | - | NODE_49_length_8033_cov_2_033057_5 | -
1,4-dihydroxy-2-napthoyl-CoA thioesterase | 1,4-dihydroxy-2-napthoyl-CoA + H2O -> CoA + 1,4-Dihydroxy-2-naphthoate + H+ | cytosol | - | NODE_507_length_3520_cov_1_766483_2 | -
1,4-dihydroxy-2-naphthoate octaprenyltransferase | 1,4-Dihydroxy-2-naphthoate + All-trans-Octaprenyl diphosphate -> 2-Demethylmenaquinone 8 + CO2 + H+ + Diphosphate | cytosol | - | - | -
S-adenosylmethione:2-demethylmenaquinone methyltransferase | 2-Demethylmenaquinone 8 + S-Adenosyl-L-methionine -> S-Adenosyl-L-homocysteine + H+ + Menaquinone 8 | cytosol | - | NODE_49_length_8033_cov_2_033057_6 | -
L-aspartate oxidase | L-Aspartate + Menaquinone 8 -> H+ + Iminoaspartate + Menaquinol 8 | cytosol | - | NODE_367_length_4100_cov_1_944817_3 | -
1-hydroxy-2-methyl-2-(E)-butenyl 4-diphosphate reductase (dmpp) | 1-hydroxy-2-methyl-2-(E)-butenyl 4-diphosphate + H+ + NADH -> Dimethylallyl diphosphate + H2O + NAD+ | cytosol | 1.17.1.2 | NODE_38_length_8500_cov_1_942776_7 | -
Dimethylallyltranstransferase | Dimethylallyl diphosphate + Isopentenyl diphosphate -> Geranyl diphosphate + Diphosphate | cytosol | 2.5.1.1 | NODE_1265_length_1961_cov_1_732484_3 or NODE_5_length_15894_cov_1_920718_11 | -
Geranyltranstransferase | Geranyl diphosphate + Isopentenyl diphosphate -> Farnesyl diphosphate + Diphosphate | cytosol | 2.5.1.10 | NODE_1265_length_1961_cov_1_732484_3 or NODE_5_length_15894_cov_1_920718_11 | -
Octaprenyl pyrophosphate synthase | Farnesyl diphosphate + 5 Isopentenyl diphosphate -> All-trans-Octaprenyl diphosphate + 5 Diphosphate | cytosol | 2.5.1.90 | NODE_5_length_15894_cov_1_920718_11 | -
Undecaprenyl diphosphate synthase | Farnesyl diphosphate + 8 Isopentenyl diphosphate + H+ -> 8 Diphosphate + Undecaprenyl diphosphate | cytosol | 2.5.1.31 | NODE_463_length_3688_cov_1_882027_3 | -
Erythrose 4-phosphate dehydrogenase | D-Erythrose 4-phosphate + H2O + NAD+ <-> 4-Phospho-D-erythronate + 2 H+ + NADH | cytosol | 1.2.1.72 | NODE_965_length_2335_cov_1_195306_2 | -
Erythronate 4-phosphate (4per) dehydrogenase | 4-Phospho-D-erythronate + NAD+ <-> H+ + NADH + 2-Oxo-3-hydroxy-4-phosphobutanoate | cytosol | 1.1.1.290 | - | -
GDP diphosphokinase | ATP + GDP -> AMP + H+ + Guanosine 3',5'-bis(diphosphate) | cytosol | 2.7.6.5 | NODE_9_length_11718_cov_1_865046_11 | -
Guanosine-3',5'-bis(diphosphate) 3'-diphosphatase | H2O + Guanosine 3',5'-bis(diphosphate) -> GDP + Diphosphate | cytosol | 3.1.7.2 | NODE_440_length_3760_cov_2_172414_2 | -
Glutamyl-tRNA reductase | L-Glutamyl-tRNA(Glu) + H+ + NADPH -> L-Glutamate 1-semialdehyde + NADP+ + TRNA (Glu) | cytosol | 1.2.1.70 | NODE_319_length_4322_cov_1_940636_2 | -
Glutamate-1-semialdehyde aminotransferase | L-Glutamate 1-semialdehyde <-> 5-Amino-4-oxopentanoate | cytosol | 5.4.3.8 | NODE_108_length_6324_cov_1_758124_8 or NODE_123_length_6078_cov_2_062656_6 | -
Porphobilinogen synthase | 2 5-Amino-4-oxopentanoate -> 2 H2O + H+ + Porphobilinogen | cytosol | 4.2.1.24 | NODE_319_length_4322_cov_1_940636_5 | -
Hydroxymethylbilane synthase | H2O + 4 Porphobilinogen -> Hydroxymethylbilane + 4 Ammonium | cytosol | 2.5.1.61, 4.3.1.8 | NODE_319_length_4322_cov_1_940636_3 | -
Uroporphyrinogen-III synthase | Hydroxymethylbilane -> H2O + Uroporphyrinogen III | cytosol | 4.2.1.75 | NODE_1356_length_1874_cov_2_046745_4 | -
Uroporphyrinogen methyltransferase | 2 S-Adenosyl-L-methionine + Uroporphyrinogen III -> 2 S-Adenosyl-L-homocysteine + Dihydrosirohydrochlorin + H+ | cytosol | 2.1.1.107 | NODE_1356_length_1874_cov_2_046745_4 | -
Sirohydrochlorin dehydrogenase (NAD) | Dihydrosirohydrochlorin + NAD+ -> H+ + NADH + Sirohydrochlorin | cytosol | 1.3.1.76 | NODE_1356_length_1874_cov_2_046745_4 | -
Sirohydrochlorin ferrochelatase | Fe2+ + Sirohydrochlorin -> 3 H+ + Siroheme | cytosol | 4.99.1.4 | NODE_1356_length_1874_cov_2_046745_4 | -
Uroporphyrinogen decarboxylase (uroporphyrinogen III) | 4 H+ + Uroporphyrinogen III -> 4 CO2 + Coproporphyrinogen III | cytosol | 4.1.1.37 | NODE_1299_length_1934_cov_2_610124_1 | -
Coproporphyrinogen oxidase (O2 required) | Coproporphyrinogen III + 2 H+ + O2 -> 2 CO2 + 2 H2O + Protoporphyrinogen IX | cytosol | 1.3.3.3 | - | -
Protoporphyrinogen oxidase (anaerobic) | 3 Fumarate + Protoporphyrinogen IX -> Protoporphyrin + 3 Succinate | cytosol | 1.3.3.4 | NODE_24_length_9285_cov_2_270743_6 | -
Ferrochelatase | Fe2+ + Protoporphyrin -> 2 H+ + Protoheme | cytosol | 4.99.1.1 | - | -
Glutathione oxidoreductase | Oxidized glutathione + H+ + NADPH <-> 2 Reduced glutathione + NADP+ | cytosol | 1.8.1.7 | - | -
Formaldehyde glutathione ligase (spontaneous) | Formaldehyde + Reduced glutathione <-> Hydroxymethylglutathione | cytosol | 4.4.1.22 | none (spontaneous) | -
Formaldehyde dehydrogenase | Hydroxymethylglutathione + NAD+ <-> S-Formylglutathione + H+ + NADH | cytosol | 1.1.1.284 | NODE_1133_length_2106_cov_0_951207_2 or NODE_1364_length_1868_cov_1_984366_1 | -
S-Formylglutathione hydralase | S-Formylglutathione + H2O -> Formate + Reduced glutathione + H+ | cytosol | 3.1.2.12 | - | -
Glutathione hydralase (periplasmic) | Reduced glutathione + H2O -> Cys Gly + L-Glutamate | periplasm | 3.4.19.13 | NODE_216_length_5075_cov_1_852341_5 or NODE_23_length_9817_cov_1_847125_5 | -
GTP cyclohydrolase I | GTP + H2O -> 2-Amino-4-hydroxy-6-(erythro-1,2,3-trihydroxypropyl)dihydropteridine triphosphate + Formate + H+ | cytosol | 3.5.4.16 | NODE_585_length_3253_cov_2_036524_3 | -
Dihydroneopterin triphosphate pyrophosphatase | 2-Amino-4-hydroxy-6-(erythro-1,2,3-trihydroxypropyl)dihydropteridine triphosphate + H2O -> Dihydroneopterin monophosphate + H+ + Diphosphate | cytosol | 3.6.1.67 | NODE_104_length_6427_cov_2_214961_7 or NODE_1621_length_1598_cov_1_516108_1 | -
Dihydroneopterin monophosphate dephosphorylase | Dihydroneopterin monophosphate + H2O -> Dihydroneopterin + Phosphate | cytosol | 3.6.1.- | - | -
Dihydroneopterin aldolase reversible | Dihydroneopterin <-> 6-hydroxymethyl dihydropterin + Glycolaldehyde | cytosol | 4.1.2.25 | - | -
GTP cyclohydrolase II (25drapp) | GTP + 3 H2O -> 2,5-Diamino-6-(ribosylamino)-4-(3H)-pyrimidinone 5'-phosphate + Formate + 2 H+ + Diphosphate | cytosol | 3.5.4.25 | NODE_30_length_9146_cov_1_926453_6 | -
Diaminohydroxyphosphoribosylaminopryrimidine deaminase (25drapp) | 2,5-Diamino-6-(ribosylamino)-4-(3H)-pyrimidinone 5'-phosphate + H2O + H+ -> 5-Amino-6-(5'-phosphoribosylamino)uracil + Ammonium | cytosol | 3.5.4.26 | NODE_30_length_9146_cov_1_926453_7 | -
5-amino-6-(5-phosphoribosylamino)uracil reductase | 5-Amino-6-(5'-phosphoribosylamino)uracil + H+ + NADPH -> 5-Amino-6-(5'-phosphoribitylamino)uracil + NADP+ | cytosol | 1.1.1.193 | NODE_30_length_9146_cov_1_926453_7 | -
Pyrimidine phosphatase | 5-Amino-6-(5'-phosphoribitylamino)uracil + H2O -> 4-(1-D-Ribitylamino)-5-aminouracil + Phosphate | cytosol | 3.1.3.-, 3.1.3.104 | - | -
GTP diphosphokinase | ATP + GTP -> AMP + Guanosine 3'-diphosphate 5'-triphosphate + H+ | cytosol | 2.7.6.5 | NODE_9_length_11718_cov_1_865046_11 | -
Guanosine 3'-diphosphate 5'-triphosphate 3'-diphosphatase | Guanosine 3'-diphosphate 5'-triphosphate + H2O -> GTP + Diphosphate | cytosol | 3.1.7.2 | NODE_440_length_3760_cov_2_172414_2 | -
1-hydroxy-2-methyl-2-(E)-butenyl 4-diphosphate reductase (ipdp) | 1-hydroxy-2-methyl-2-(E)-butenyl 4-diphosphate + H+ + NADH -> H2O + Isopentenyl diphosphate + NAD+ | cytosol | 1.17.1.2 | NODE_38_length_8500_cov_1_942776_7 | -
3-methyl-2-oxobutanoate hydroxymethyltransferase | 3-Methyl-2-oxobutanoate + H2O + 5,10-Methylenetetrahydrofolate -> 2-Dehydropantoate + 5,6,7,8-Tetrahydrofolate | cytosol | 2.1.2.11 | NODE_545_length_3394_cov_2_051854_1 | -
2-dehydropantoate 2-reductase | 2-Dehydropantoate + H+ + NADPH -> NADP+ + (R)-Pantoate | cytosol | 1.1.1.169 | - | -
NAD diphosphatase | H2O + NAD+ -> AMP + 2 H+ + NMN | cytosol | 3.6.1.22, 3.6.1.9 | NODE_233_length_4909_cov_2_117757_1 or NODE_542_length_3402_cov_1_151579_3 | -
Nicotinamide-nucleotide adenylyltransferase | ATP + H+ + NMN -> NAD+ + Diphosphate | cytosol | 2.7.7.1, 2.7.7.18 | NODE_507_length_3520_cov_1_766483_3 | -
NAD kinase | ATP + NAD+ -> ADP + H+ + NADP+ | cytosol | 2.7.1.23 | NODE_252_length_4794_cov_1_755141_2 | -
NAD nucleosidase | H2O + NAD+ -> ADPribose + H+ + Nicotinamide | cytosol | 3.2.2.5, 3.2.2.6, 3.5.1.- | - | -
NAD synthase (nh3) | ATP + Deamino-NAD+ + Ammonium -> AMP + H+ + NAD+ + Diphosphate | cytosol | 6.3.1.5, 6.3.5.1 | NODE_727_length_2816_cov_1_364001_2 | -
Naphthoate synthase | O-Succinylbenzoyl-CoA -> CoA + 1,4-Dihydroxy-2-naphthoate | cytosol | 4.1.3.36 | NODE_49_length_8033_cov_2_033057_5 | -
Ribosylnicotinamide kinase | ATP + N Ribosylnicotinamide -> ADP + H+ + NMN | cytosol | 2.7.1.22 | - | -
L threonine phosphate decarboxylase | H+ + L-Threonine O-3-phosphate -> D-1-Aminopropan-2-ol O-phosphate + CO2 | cytosol | 4.1.1.81 | NODE_31_length_9100_cov_1_802172_7 | -
Tyrosine lyase | S-Adenosyl-L-methionine + NADPH + L-Tyrosine -> P-Cresol + 5'-Deoxyadenosine + Dehydroglycine + H+ + L-Methionine + NADP+ | cytosol | 4.1.99.19 | NODE_50_length_7998_cov_1_815049_6 | -
5'-deoxyadenosine nuclosidase | 5'-Deoxyadenosine + H2O -> 5'-deoxyribose + Adenine | cytosol | - | - | -
D-alanine transaminase | D-Alanine + Pyridoxal 5'-phosphate -> Pyridoxamine 5'-phosphate + Pyruvate | cytosol | - | NODE_400_length_3953_cov_1_858101_2 | -
Hypothetical enyme | H2O + Pyridoxamine 5'-phosphate -> Phosphate + Pyridoxamine | cytosol | 3.1.3.74 | - | -
Pyridoxamine kinase | ATP + Pyridoxamine -> ADP + H+ + Pyridoxamine 5'-phosphate | cytosol | 2.7.1.35 | NODE_696_length_2906_cov_1_557441_2 | -
Alanine transaminase | L-Alanine + Pyridoxal 5'-phosphate -> Pyridoxamine 5'-phosphate + Pyruvate | cytosol | - | NODE_400_length_3953_cov_1_858101_2 | -
Pyridoxine 5-phosphate phosphatase | H2O + Pyridoxine 5'-phosphate -> Phosphate + Pyridoxine | cytosol | 3.1.3.74 | NODE_1643_length_1571_cov_0_623829_2 | -
Pyridoxine kinase | ATP + Pyridoxine -> ADP + H+ + Pyridoxine 5'-phosphate | cytosol | 2.7.1.35 | NODE_696_length_2906_cov_1_557441_2 | -
Pyridoxal kinase | ATP + Pyridoxal -> ADP + H+ + Pyridoxal 5'-phosphate | cytosol | 2.7.1.35 | NODE_696_length_2906_cov_1_557441_2 | -
Pyridoxal 5-phosphate phosphatase | H2O + Pyridoxal 5'-phosphate -> Phosphate + Pyridoxal | cytosol | 3.1.3.74 | NODE_1643_length_1571_cov_0_623829_2 | -
Thiamin pyrophosphatase | H2O + Thiamine diphosphate -> H+ + Phosphate + Thiamin monophosphate | cytosol | 3.6.1.-, 3.6.1.15 | NODE_1621_length_1598_cov_1_516108_1 | -
Thiamine-phosphate kinase | ATP + Thiamin monophosphate -> ADP + Thiamine diphosphate | cytosol | 2.7.4.16 | - | -

Subsystem: Cofactor and Prosthetic Group Biosynthesis